Pyruvate metabolism in Lactobacillus delbrueckii subsp. lactis
Subsystem of Lactobacillus delbrueckii subsp. lactis strain CNRZ226 (Tjmoutinho/Lactobacillus), a genome-scale metabolic model of Lactobacillus delbrueckii subsp. lactis. It holds 8 reactions and 14 genes.
The model file names no subsystems; reactions are grouped by the subsystem or pathway that their identifiers have in BiGG, VMH, KEGG or MetaCyc, so a group may be only a fragment of its pathway.

1. (R)-Lactate:ferricytochrome-c 2-oxidoreductase, EC 1.1.2.4
   2 Cytochrome c3+ + D-Lactate ⇌ Pyruvate + 2 H+ + 2 Cytochrome c2+  (cytosol)
   Genes: 29397_._11_._peg_._11 or 29397_._11_._peg_._1454 or 29397_._11_._peg_._673 or 29397_._11_._peg_._785

2. Pyruvate:oxygen 2-oxidoreductase (phosphorylating), EC 1.2.3.3
   O2 + Phosphate + Pyruvate + H+ → CO2 + H2O2 + Acetylphosphate  (cytosol)
   Genes: 29397_._11_._peg_._1331 or 29397_._11_._peg_._1887 or 29397_._11_._peg_._1888 or 29397_._11_._peg_._1889

3. diphosphate:acetate phosphotransferase, EC 2.7.2.12
   PPi + Acetate ⇌ Phosphate + Acetylphosphate  (cytosol)
   Genes: 29397_._11_._peg_._2029

4. ATP:pyruvate,water phosphotransferase, EC 2.7.9.2
   H2O + ATP + Pyruvate → Phosphate + AMP + Phosphoenolpyruvate + 3 H+  (cytosol)
   Genes: 29397_._11_._peg_._1334

5. phosphate:oxaloacetate carboxy-lyase (adding phosphate;phosphoenolpyruvate-forming), EC 4.1.1.31
   Phosphate + Oxaloacetate + H+ ⇌ H2O + CO2 + Phosphoenolpyruvate  (cytosol)
   Genes: 29397_._11_._peg_._280

6. (R)-Lactate:NAD+ oxidoreductase, EC 1.1.1.28
   NAD + D-Lactate ⇌ NADH + Pyruvate + H+  (cytosol)
   Genes: (29397_._11_._peg_._11 or 29397_._11_._peg_._1454 or 29397_._11_._peg_._673 or 29397_._11_._peg_._785) or (29397_._11_._peg_._11 or 29397_._11_._peg_._1454 or 29397_._11_._peg_._673 or 29397_._11_._peg_._785)

7. (S)-Lactate:ferricytochrome-c 2-oxidoreductase, EC 1.1.2.3
   2 Cytochrome c3+ + L-Lactate ⇌ Pyruvate + 2 H+ + 2 Cytochrome c2+  (cytosol)
   Genes: 29397_._11_._peg_._657 or 29397_._11_._peg_._679

8. oxaloacetate carboxy-lyase (pyruvate-forming), EC 1.1.1.38, 1.1.1.40, 4.1.1.112
   Oxaloacetate + H+ → CO2 + Pyruvate  (cytosol)
   Genes: 29397_._11_._peg_._774

Genes: 29397_._11_._peg_._1331, 29397_._11_._peg_._1887, 29397_._11_._peg_._1888, 29397_._11_._peg_._1889, 29397_._11_._peg_._11, 29397_._11_._peg_._1454, 29397_._11_._peg_._673, 29397_._11_._peg_._785, 29397_._11_._peg_._1334, 29397_._11_._peg_._280, 29397_._11_._peg_._774, 29397_._11_._peg_._657, 29397_._11_._peg_._679, 29397_._11_._peg_._2029